Model Exported from COBRA Toolbox (hongzhonglu/yeast_GEM_multi_omics_analysis): Transport [c, erm]
Organism: Saccharomyces cerevisiae S288C
72 reactions and 3 genes.

- laurate (s_1065) ⇌ laurate (s_2832) in the cytoplasm. laurate transport, cytoplasm-ER membrane, no gene assigned.
- myristate (s_1161) ⇌ myristate (s_2835) in the cytoplasm. myristate transport, cytoplasm-ER membrane, no gene assigned.
- palmitate (s_1286) ⇌ palmitate (s_2836) in the cytoplasm. palmitate transport, cytoplasm-ER membrane, no gene assigned.
- palmitoleate (s_1293) ⇌ palmitoleate (s_2837) in the cytoplasm. palmitoleate transport, cytoplasm-ER membrane, no gene assigned.
- stearate (s_1449) ⇌ stearate (s_2838) in the cytoplasm. stearate transport, cytoplasm-ER membrane, no gene assigned.
- oleate (s_1260) ⇌ oleate (s_2839) in the cytoplasm. oleate transport, cytoplasm-ER membrane, no gene assigned.
- malonyl-CoA (s_1101) ⇌ malonyl-CoA (s_2782) in the cytoplasm. malonyl-CoA transport, cytoplasm-ER membrane, no gene assigned.
- lauroyl-CoA (s_1073) ⇌ lauroyl-CoA (s_2781) in the cytoplasm. lauroyl-CoA transport, cytoplasm-ER membrane, no gene assigned.
- myristoyl-CoA (s_1176) ⇌ myristoyl-CoA (s_2787) in the cytoplasm. myristoyl-CoA transport, cytoplasm-ER membrane, no gene assigned.
- palmitoyl-CoA (s_1302) ⇌ palmitoyl-CoA (s_2789) in the cytoplasm. palmitoyl-CoA transport, cytoplasm-ER membrane, no gene assigned.
- palmitoleoyl-CoA(4-) (s_2877) ⇌ palmitoleoyl-CoA(4-) (s_2819) in the cytoplasm. palmitoleoyl-CoA transport, cytoplasm-ER membrane, no gene assigned.
- stearoyl-CoA (s_1454) ⇌ stearoyl-CoA (s_2791) in the cytoplasm. stearoyl-CoA transport, cytoplasm-ER membrane, no gene assigned.
- oleoyl-CoA (s_1262) ⇌ oleoyl-CoA (s_2821) in the cytoplasm. oleoyl-CoA transport, cytoplasm-ER membrane, no gene assigned.
- icosanoyl-CoA (s_2878) ⇌ icosanoyl-CoA (s_2793) in the cytoplasm. icosanoyl-CoA transport, cytoplasm-ER membrane, no gene assigned.
- docosanoyl-CoA (s_2880) ⇌ docosanoyl-CoA (s_2795) in the cytoplasm. docosanoyl-CoA transport, cytoplasm-ER membrane, no gene assigned.
- tetracosanoyl-CoA (s_1479) ⇌ tetracosanoyl-CoA (s_2797) in the cytoplasm. tetracosanoyl-CoA transport, cytoplasm-ER membrane, no gene assigned.
- hexacosanoyl-CoA (s_0816) ⇌ hexacosanoyl-CoA (s_2816) in the cytoplasm. hexacosanoyl-CoA transport, cytoplasm-ER membrane, no gene assigned.
- H+ (s_0794) ⇌ H+ (s_2783) in the cytoplasm. H+ transport, cytoplasm-ER membrane, no gene assigned.
- H2O (s_0803) ⇌ H2O (s_2808) in the cytoplasm. H2O transport, cytoplasm-ER membrane, encoded by AQY2 [YLL052C] or AQY1 [YPR192W].
- carbon dioxide (s_0456) ⇌ carbon dioxide (s_2784) in the cytoplasm. CO2 transport, cytoplasm-ER membrane, no gene assigned.
- coenzyme A (s_0529) ⇌ coenzyme A (s_2785) in the cytoplasm. coenzyme A transport, cytoplasm-ER membrane, no gene assigned.
- NADPH (s_1212) ⇌ NADPH (s_2799) in the cytoplasm. NADPH transport, cytoplasm-ER membrane, no gene assigned.
- NADP(+) (s_1207) ⇌ NADP(+) (s_2800) in the cytoplasm. NADP(+) transport, cytoplasm-ER membrane, no gene assigned.
- oxygen (s_1275) ⇌ oxygen (s_2817) in the cytoplasm. O2 transport, cytoplasm-ER membrane, no gene assigned.
- NADH (s_1203) ⇌ NADH (s_2818) in the cytoplasm. NADH transport, cytoplasm-ER membrane, no gene assigned.
- NAD (s_1198) ⇌ NAD (s_2820) in the cytoplasm. NAD transport, cytoplasm-ER membrane, no gene assigned.
- glycerol 3-phosphate (s_0767) ⇌ glycerol 3-phosphate (s_2934) in the cytoplasm. glycerol 3-phosphate transport, cytoplasm-ER membrane, no gene assigned.
- dihydroxyacetone phosphate (s_0629) ⇌ dihydroxyacetone phosphate (s_2939) in the cytoplasm. dihydroxyacetone phosphate transport, cytoplasm-ER membrane, no gene assigned.
- diphosphate (s_0633) ⇌ diphosphate (s_2834) in the cytoplasm. diphosphate transport, cytoplasm-ER membrane, no gene assigned.
- phosphate (s_1322) ⇌ phosphate (s_2966) in the cytoplasm. phosphate transport, cytoplasm-ER membrane, no gene assigned.
- CTP (s_0539) ⇌ CTP (s_3083) in the cytoplasm. CTP transport, cytoplasm-ER membrane, no gene assigned.
- CDP (s_0467) ⇌ CDP (s_3215) in the cytoplasm. CDP transport, cytoplasm-ER membrane, no gene assigned.
- CMP (s_0526) ⇌ CMP (s_3108) in the cytoplasm. CMP transport, cytoplasm-ER membrane, no gene assigned.
- CDP-ethanolamine (s_0474) ⇌ CDP-ethanolamine (s_3216) in the cytoplasm. CDP-ethanolamine transport, cytoplasm-ER membrane, no gene assigned.
- CDP-choline (s_0469) ⇌ CDP-choline (s_3217) in the cytoplasm. CDP-choline transport, cytoplasm-ER membrane, no gene assigned.
- ATP (s_0434) ⇌ ATP (s_2831) in the cytoplasm. ATP transport, cytoplasm-ER membrane, no gene assigned.
- AMP (s_0423) ⇌ AMP (s_2833) in the cytoplasm. AMP transport, cytoplasm-ER membrane, no gene assigned.
- L-serine (s_1039) ⇌ L-serine (s_3107) in the cytoplasm. L-serine transport, cytoplasm-ER membrane, encoded by GAP1 [YKR039W].
- myo-inositol (s_1153) ⇌ myo-inositol (s_3117) in the cytoplasm. myo-inositol transport, cytoplasm-ER membrane, no gene assigned.
- S-adenosyl-L-methionine (s_1416) ⇌ S-adenosyl-L-methionine (s_3182) in the cytoplasm. S-adenosyl-L-methionine transport, cytoplasm-ER membrane, no gene assigned.
- S-adenosyl-L-homocysteine (s_1413) ⇌ S-adenosyl-L-homocysteine (s_3183) in the cytoplasm. S-adenosyl-L-homocysteine transport, cytoplasm-ER membrane, no gene assigned.
- episterol (s_0657) ⇌ episterol (s_3432) in the cytoplasm. episterol transport, cytoplasm-ER membrane, no gene assigned.
- fecosterol (s_0700) ⇌ fecosterol (s_3435) in the cytoplasm. fecosterol transport, cytoplasm-ER membrane, no gene assigned.
- lanosterol (s_1059) ⇌ lanosterol (s_3438) in the cytoplasm. lanosterol transport, cytoplasm-ER membrane, no gene assigned.
- ergosterol (s_0666) ⇌ ergosterol (s_3441) in the cytoplasm. ergosterol transport, cytoplasm-ER membrane, no gene assigned.
- zymosterol (s_1569) ⇌ zymosterol (s_3444) in the cytoplasm. zymosterol transport, cytoplasm-ER membrane, no gene assigned.
- diglyceride (1-16:0, 2-16:1) (s_3497) ⇌ diglyceride (1-16:0, 2-16:1) (s_2967) in the cytoplasm. diglyceride (1-16:0, 2-16:1) transport, cytoplasm-ER membrane, no gene assigned.
- diglyceride (1-16:1, 2-16:1) (s_3500) ⇌ diglyceride (1-16:1, 2-16:1) (s_2969) in the cytoplasm. diglyceride (1-16:1, 2-16:1) transport, cytoplasm-ER membrane, no gene assigned.
- diglyceride (1-18:0, 2-16:1) (s_3502) ⇌ diglyceride (1-18:0, 2-16:1) (s_2971) in the cytoplasm. diglyceride (1-18:0, 2-16:1) transport, cytoplasm-ER membrane, no gene assigned.
- diglyceride (1-18:1, 2-16:1) (s_3504) ⇌ diglyceride (1-18:1, 2-16:1) (s_2973) in the cytoplasm. diglyceride (1-18:1, 2-16:1) transport, cytoplasm-ER membrane, no gene assigned.
- diglyceride (1-16:0, 2-18:1) (s_3506) ⇌ diglyceride (1-16:0, 2-18:1) (s_2968) in the cytoplasm. diglyceride (1-16:0, 2-18:1) transport, cytoplasm-ER membrane, no gene assigned.
- diglyceride (1-16:1, 2-18:1) (s_3508) ⇌ diglyceride (1-16:1, 2-18:1) (s_2970) in the cytoplasm. diglyceride (1-16:1, 2-18:1) transport, cytoplasm-ER membrane, no gene assigned.
- diglyceride (1-18:0, 2-18:1) (s_3510) ⇌ diglyceride (1-18:0, 2-18:1) (s_2972) in the cytoplasm. diglyceride (1-18:0, 2-18:1) transport, cytoplasm-ER membrane, no gene assigned.
- diglyceride (1-18:1, 2-18:1) (s_3512) ⇌ diglyceride (1-18:1, 2-18:1) (s_2974) in the cytoplasm. diglyceride (1-18:1, 2-18:1) transport, cytoplasm-ER membrane, no gene assigned.
- 1-phosphatidyl-1D-myo-inositol (1-16:0, 2-16:1) (s_3545) ⇌ 1-phosphatidyl-1D-myo-inositol (1-16:0, 2-16:1) (s_3118) in the cytoplasm. 1-phosphatidyl-1D-myo-inositol (1-16:0, 2-16:1) transport, cytoplasm-ER membrane, no gene assigned.
- 1-phosphatidyl-1D-myo-inositol (1-16:1, 2-16:1) (s_3547) ⇌ 1-phosphatidyl-1D-myo-inositol (1-16:1, 2-16:1) (s_3119) in the cytoplasm. 1-phosphatidyl-1D-myo-inositol (1-16:1, 2-16:1) transport, cytoplasm-ER membrane, no gene assigned.
- 1-phosphatidyl-1D-myo-inositol (1-18:0, 2-16:1) (s_3549) ⇌ 1-phosphatidyl-1D-myo-inositol (1-18:0, 2-16:1) (s_3120) in the cytoplasm. 1-phosphatidyl-1D-myo-inositol (1-18:0, 2-16:1) transport, cytoplasm-ER membrane, no gene assigned.
- 1-phosphatidyl-1D-myo-inositol (1-18:1, 2-16:1) (s_3551) ⇌ 1-phosphatidyl-1D-myo-inositol (1-18:1, 2-16:1) (s_3121) in the cytoplasm. 1-phosphatidyl-1D-myo-inositol (1-18:1, 2-16:1) transport, cytoplasm-ER membrane, no gene assigned.
- 1-phosphatidyl-1D-myo-inositol (1-16:0, 2-18:1) (s_3553) ⇌ 1-phosphatidyl-1D-myo-inositol (1-16:0, 2-18:1) (s_3122) in the cytoplasm. 1-phosphatidyl-1D-myo-inositol (1-16:0, 2-18:1) transport, cytoplasm-ER membrane, no gene assigned.
- 1-phosphatidyl-1D-myo-inositol (1-16:1, 2-18:1) (s_3555) ⇌ 1-phosphatidyl-1D-myo-inositol (1-16:1, 2-18:1) (s_3123) in the cytoplasm. 1-phosphatidyl-1D-myo-inositol (1-16:1, 2-18:1) transport, cytoplasm-ER membrane, no gene assigned.
- 1-phosphatidyl-1D-myo-inositol (1-18:0, 2-18:1) (s_3557) ⇌ 1-phosphatidyl-1D-myo-inositol (1-18:0, 2-18:1) (s_3124) in the cytoplasm. 1-phosphatidyl-1D-myo-inositol (1-18:0, 2-18:1) transport, cytoplasm-ER membrane, no gene assigned.
- 1-phosphatidyl-1D-myo-inositol (1-18:1, 2-18:1) (s_3559) ⇌ 1-phosphatidyl-1D-myo-inositol (1-18:1, 2-18:1) (s_3125) in the cytoplasm. 1-phosphatidyl-1D-myo-inositol (1-18:1, 2-18:1) transport, cytoplasm-ER membrane, no gene assigned.
- sn-glycero-3-phosphocholine (s_3447) ⇌ sn-glycero-3-phosphocholine (s_1433) in the cytoplasm. sn-glycero-3-phosphocholine transport, ER membrane-cytoplasm, no gene assigned.
- ergosterol ester backbone (s_3709) ⇌ ergosterol ester backbone (s_0672) in the cytoplasm. ergosterol ester transport, ER membrane-cytoplasm, no gene assigned. pseudo-reaction part of the SLIMEr formalism (PR #112); units in mg/gDWh
- phosphatidyl-L-serine backbone (s_3710) ⇌ phosphatidyl-L-serine backbone (s_1337) in the cytoplasm. phosphatidyl-L-serine transport, ER membrane-cytoplasm, no gene assigned. pseudo-reaction part of the SLIMEr formalism (PR #112); units in mg/gDWh
- phosphatidylcholine backbone (s_3711) ⇌ phosphatidylcholine backbone (s_1346) in the cytoplasm. phosphatidylcholine transport, ER membrane-cytoplasm, no gene assigned. pseudo-reaction part of the SLIMEr formalism (PR #112); units in mg/gDWh
- phosphatidylethanolamine backbone (s_3712) ⇌ phosphatidylethanolamine backbone (s_1351) in the cytoplasm. phosphatidylethanolamine transport, ER membrane-cytoplasm, no gene assigned. pseudo-reaction part of the SLIMEr formalism (PR #112); units in mg/gDWh
- triglyceride backbone (s_3713) ⇌ triglyceride backbone (s_1524) in the cytoplasm. triglyceride transport, ER membrane-cytoplasm, no gene assigned. pseudo-reaction part of the SLIMEr formalism (PR #112); units in mg/gDWh
- phosphatidate backbone (s_3730) → phosphatidate backbone (s_3731) in the cytoplasm. phosphatidate transport, no gene assigned. pseudo-reaction part of the SLIMEr formalism (PR #112); units in mg/gDWh
- diglyceride backbone (s_3732) → diglyceride backbone (s_3733) in the cytoplasm. diglyceride transport, no gene assigned. pseudo-reaction part of the SLIMEr formalism (PR #112); units in mg/gDWh
- sn-2-acyl-1-lysophosphatidylinositol backbone (s_3734) → sn-2-acyl-1-lysophosphatidylinositol backbone (s_3735) in the cytoplasm. sn-2-acyl-1-lysophosphatidylinositol transport, no gene assigned. pseudo-reaction part of the SLIMEr formalism (PR #112); units in mg/gDWh
- ATP (s_0434) + ADP (s_3987) ⇌ ADP (s_0394) + ATP (s_2831) in the cytoplasm. ATP transport, no gene assigned.